Glutamate metabolism in Escherichia coli KTE207
Subsystem of AGORA2 Escherichia coli KTE207, a genome-scale metabolic model of Escherichia coli KTE207, version 2.01. It holds 12 reactions and 21 genes.

1. D-Glutamate hydro-lyase (cyclizing)
   D-Glutamate <-> 5-Oxo-D-proline + Water  (cytosol)
   Genes: A15O_RS06805

2. glutamate racemase, EC 5.1.1.3
   D-Glutamate <-> L-glutamate  (cytosol)
   Genes: 1181753.3.122.peg
   MetaNetX MNXR31606

3. 4-aminobutyrate transaminase, EC 2.6.1.19
   4-Aminobutanoate + 2-Oxoglutarate <-> L-glutamate + Succinic semialdehyde  (cytosol)
   Genes: A15O_RS06685
   MetaNetX MNXR30569

4. L-Alanine Transaminase, EC 2.6.1.2
   2-Oxoglutarate + L-alanine <-> L-glutamate + Pyruvate  (cytosol)
   Genes: 1181753.3.3147.peg
   Rhea 19456; KEGG R00258; MetaNetX MNXR95698

5. ATP:L-glutamate 1-phosphotransferase
   ATP + L-glutamate + proton <-> ADP + L-Glutamyl 1-phosphate  (cytosol)
   Genes: WP_000111269.1 or A15O_RS05285

6. Glutamine Synthetase, EC 6.3.1.2
   ATP + L-glutamate + Ammonium -> ADP + L-glutamine + proton + hydrogenphosphate  (cytosol)
   Genes: 1181753.3.19_18.peg
   Rhea 16172; KEGG R00253; MetaNetX MNXR100024

7. glutaminase, EC 1.4.1.13, 1.4.7.1, 3.5.1.2, 3.5.1.38, 4.3.3.6, 6.3.4.2, 6.3.5.2, 6.3.5.4, 6.3.5.5
   L-glutamine + Water -> L-glutamate + Ammonium  (cytosol)
   Genes: 1181753.3.1247.peg or 1181753.3.2345.peg
   Rhea 15892; KEGG R00256; MetaNetX MNXR100030

8. Glutamate Decarboxylase, EC 4.1.1.15
   L-glutamate + proton -> 4-Aminobutanoate + Carbon dioxide  (cytosol)
   Genes: (A15O_RS12185 or A15O_RS01730) or (WP_001295380.1 or WP_000978629.1)
   Rhea 17788; KEGG R00261; MetaNetX MNXR95942

9. L-Glutamate:NADP+ oxidoreductase (transaminating), EC 1.4.1.13
   2 L-glutamate + Nicotinamide adenine dinucleotide phosphate <-> 2-Oxoglutarate + L-glutamine + proton + Nicotinamide adenine dinucleotide phosphate - reduced  (cytosol)
   Genes: A15O_RS03260 and (A15O_RS03255 or A15O_RS06745)
   MetaNetX MNXR31609

10. glutamate synthase (NADH2), EC 1.4.1.13
   2-Oxoglutarate + L-glutamine + proton + Nicotinamide adenine dinucleotide - reduced -> 2 L-glutamate + Nicotinamide adenine dinucleotide  (cytosol)
   Genes: 1181753.3.3298_2.peg or 1181753.3.3436_2.peg or 1181753.3.4184_1.peg or 1181753.3.4185_2.peg
   MetaNetX MNXR31608

11. 1-pyrroline-5-carboxylate dehydrogenase, EC 1.5.1.12
   1-Pyrroline-5-carboxylate + 2 Water + Nicotinamide adenine dinucleotide -> L-glutamate + proton + Nicotinamide adenine dinucleotide - reduced  (cytosol)
   Genes: A15O_RS14675
   MetaNetX MNXR69619

12. 1-pyrroline-5-carboxylate dehydrogenase, EC 1.5.1.12
   L-Glutamate 5-semialdehyde + Water + Nicotinamide adenine dinucleotide -> L-glutamate + 2 proton + Nicotinamide adenine dinucleotide - reduced  (cytosol)
   Genes: A15O_RS14675
   MetaNetX MNXR32297